Biosynthesis of secondary metabolites - Opitutus terrae (part 1 of 2)
KEGG pathway ote01110
Organism: Opitutus terrae (Prokaryotes > Bacteria > Verrucomicrobiota > Opitutus)
Projected from a reference pathway through KEGG orthologs, so not all of it need apply to this organism.
Class: Pathway map

[Heme biosynthesis, plants and bacteria, glutamate => heme (module M00121, complete in this genome)]
1. L-Glutamate <=> L-Glutamyl-tRNA(Glu). tRNA(Glu) + L-Glutamate + ATP <=> L-Glutamyl-tRNA(Glu) + Diphosphate + AMP (R05578, EC 6.1.1.17). Catalysed by glutamyl-tRNA synthetase: Oter_2388.
2. L-Glutamyl-tRNA(Glu) <=> (S)-4-Amino-5-oxopentanoate. L-Glutamyl-tRNA(Glu) + NADPH + H+ <=> (S)-4-Amino-5-oxopentanoate + tRNA(Glu) + NADP+ (R04109, EC 1.2.1.70). Catalysed by glutamyl-tRNA reductase: Oter_2088.
3. (S)-4-Amino-5-oxopentanoate <=> 5-Aminolevulinate. 5-Aminolevulinate <=> (S)-4-Amino-5-oxopentanoate (R02272, EC 5.4.3.8). Catalysed by glutamate-1-semialdehyde 2,1-aminomutase: Oter_3547.
4. 5-Aminolevulinate <=> Porphobilinogen. 2 5-Aminolevulinate <=> Porphobilinogen + 2 H2O (R00036, EC 4.2.1.24). Catalysed by porphobilinogen synthase: Oter_2487.
5. Porphobilinogen <=> Hydroxymethylbilane. 4 Porphobilinogen + H2O <=> Hydroxymethylbilane + 4 Ammonia (R00084, EC 2.5.1.61). Catalysed by hydroxymethylbilane synthase: Oter_3477.
6. Hydroxymethylbilane <=> Uroporphyrinogen III. Hydroxymethylbilane <=> Uroporphyrinogen III + H2O (R03165, EC 4.2.1.75). Catalysed by uroporphyrinogen-III synthase: Oter_3476.
7. Uroporphyrinogen III <=> Coproporphyrinogen III. Uroporphyrinogen III <=> Coproporphyrinogen III + 4 CO2 (R03197, EC 4.1.1.37). Catalysed by uroporphyrinogen decarboxylase: Oter_2695, Oter_2886, Oter_2887.
8. Coproporphyrinogen III <=> Protoporphyrinogen IX. Coproporphyrinogen III + Oxygen <=> Protoporphyrinogen IX + 2 CO2 + 2 H2O (R03220, EC 1.3.3.3). Catalysed by coproporphyrinogen III oxidase: Oter_2696. Alternatively: Coproporphyrinogen III + 2 S-Adenosyl-L-methionine <=> Protoporphyrinogen IX + 2 CO2 + 2 L-Methionine + 2 5'-Deoxyadenosine (R06895, EC 1.3.98.3). Catalysed by oxygen-independent coproporphyrinogen III oxidase: Oter_0601.
9. Protoporphyrinogen IX <=> Protoporphyrin. Protoporphyrinogen IX + 3 Oxygen <=> Protoporphyrin + 3 Hydrogen peroxide (R03222, EC 1.3.3.4). Catalysed by protoporphyrinogen/coproporphyrinogen III oxidase: Oter_2694.
10. Protoporphyrin <=> Heme. Protoporphyrin + Fe2+ <=> Heme + 2 H+ (R00310, EC 4.98.1.1). Catalysed by protoporphyrin/coproporphyrin ferrochelatase: Oter_2470.

[Valine/isoleucine biosynthesis, pyruvate => valine / 2-oxobutanoate => isoleucine (module M00019, complete in this genome)]
1. Pyruvate <=> (S)-2-Acetolactate. (S)-2-Acetolactate + CO2 <=> 2 Pyruvate (R00226, EC 2.2.1.6). Catalysed by acetolactate synthase I/II/III large subunit: Oter_0158, Oter_2028; acetolactate synthase I/III small subunit: Oter_0157, Oter_3481.
2. (S)-2-Acetolactate <=> 3-Hydroxy-3-methyl-2-oxobutanoic acid (R05071, EC 1.1.1.86). Catalysed by ketol-acid reductoisomerase: Oter_3478, Oter_3480.
3. 3-Hydroxy-3-methyl-2-oxobutanoic acid <=> (R)-2,3-Dihydroxy-3-methylbutanoate. (R)-2,3-Dihydroxy-3-methylbutanoate + NADP+ <=> 3-Hydroxy-3-methyl-2-oxobutanoic acid + NADPH + H+ (R04440, EC 1.1.1.86). Catalysed by ketol-acid reductoisomerase: Oter_3478, Oter_3480.
  Alternative to steps 2-3: (S)-2-Acetolactate => (R)-2,3-Dihydroxy-3-methylbutanoate. (R)-2,3-Dihydroxy-3-methylbutanoate + NADP+ <=> (S)-2-Acetolactate + NADPH + H+ (R04439, EC 1.1.1.86). Catalysed by ketol-acid reductoisomerase: Oter_3478, Oter_3480.
4. (R)-2,3-Dihydroxy-3-methylbutanoate <=> 3-Methyl-2-oxobutanoic acid. (R)-2,3-Dihydroxy-3-methylbutanoate <=> 3-Methyl-2-oxobutanoic acid + H2O (R04441, EC 4.2.1.9). Catalysed by dihydroxy-acid dehydratase: Oter_3020, Oter_3479.
5. 3-Methyl-2-oxobutanoic acid <=> L-Valine. L-Valine + 2-Oxoglutarate <=> 3-Methyl-2-oxobutanoic acid + L-Glutamate (R01214, EC 2.6.1.42). Catalysed by branched-chain amino acid aminotransferase: Oter_2675.
6. New starting compound: 2-Oxobutanoate <=> (S)-2-Aceto-2-hydroxybutanoate. Pyruvate + 2-Oxobutanoate <=> (S)-2-Aceto-2-hydroxybutanoate + CO2 (R08648, EC 2.2.1.6). Catalysed by acetolactate synthase I/II/III large subunit: Oter_0158, Oter_2028; acetolactate synthase I/III small subunit: Oter_0157, Oter_3481.
7. (S)-2-Aceto-2-hydroxybutanoate <=> (R)-3-Hydroxy-3-methyl-2-oxopentanoate (R05069, EC 1.1.1.86). Catalysed by ketol-acid reductoisomerase: Oter_3478, Oter_3480.
8. (R)-3-Hydroxy-3-methyl-2-oxopentanoate <=> (R)-2,3-Dihydroxy-3-methylpentanoate. (R)-2,3-Dihydroxy-3-methylpentanoate + NADP+ <=> (R)-3-Hydroxy-3-methyl-2-oxopentanoate + NADPH + H+ (R05068, EC 1.1.1.86). Catalysed by ketol-acid reductoisomerase: Oter_3478, Oter_3480.
9. (R)-2,3-Dihydroxy-3-methylpentanoate <=> (S)-3-Methyl-2-oxopentanoic acid. (R)-2,3-Dihydroxy-3-methylpentanoate <=> (S)-3-Methyl-2-oxopentanoic acid + H2O (R05070, EC 4.2.1.9). Catalysed by dihydroxy-acid dehydratase: Oter_3020, Oter_3479.
10. (S)-3-Methyl-2-oxopentanoic acid <=> L-Isoleucine. L-Isoleucine + 2-Oxoglutarate <=> (S)-3-Methyl-2-oxopentanoic acid + L-Glutamate (R02199, EC 2.6.1.42). Catalysed by branched-chain amino acid aminotransferase: Oter_2675.

[Lysine biosynthesis, DAP aminotransferase pathway, aspartate => lysine (module M00527, complete in this genome)]
1. L-Aspartate <=> 4-Phospho-L-aspartate. ATP + L-Aspartate <=> ADP + 4-Phospho-L-aspartate (R00480, EC 2.7.2.4). Catalysed by aspartate kinase: Oter_3519.
2. 4-Phospho-L-aspartate <=> L-Aspartate 4-semialdehyde. L-Aspartate 4-semialdehyde + Orthophosphate + NADP+ <=> 4-Phospho-L-aspartate + NADPH + H+ (R02291, EC 1.2.1.11). Catalysed by aspartate-semialdehyde dehydrogenase: Oter_3482.
3. L-Aspartate 4-semialdehyde <=> (2S,4S)-4-Hydroxy-2,3,4,5-tetrahydrodipicolinate. L-Aspartate 4-semialdehyde + Pyruvate <=> (2S,4S)-4-Hydroxy-2,3,4,5-tetrahydrodipicolinate + H2O (R10147, EC 4.3.3.7). Catalysed by 4-hydroxy-tetrahydrodipicolinate synthase: Oter_3191.
4. (2S,4S)-4-Hydroxy-2,3,4,5-tetrahydrodipicolinate <=> 2,3,4,5-Tetrahydrodipicolinate. 2,3,4,5-Tetrahydrodipicolinate + NAD+ + H2O <=> (2S,4S)-4-Hydroxy-2,3,4,5-tetrahydrodipicolinate + NADH + H+ (R04198, EC 1.17.1.8). Catalysed by 4-hydroxy-tetrahydrodipicolinate reductase: Oter_3190. Alternatively: 2,3,4,5-Tetrahydrodipicolinate + NADP+ + H2O <=> (2S,4S)-4-Hydroxy-2,3,4,5-tetrahydrodipicolinate + NADPH + H+ (R04199, EC 1.17.1.8). Catalysed by 4-hydroxy-tetrahydrodipicolinate reductase: Oter_3190.
5. 2,3,4,5-Tetrahydrodipicolinate <=> LL-2,6-Diaminoheptanedioate. LL-2,6-Diaminoheptanedioate + 2-Oxoglutarate <=> 2,3,4,5-Tetrahydrodipicolinate + L-Glutamate + H2O (R07613, EC 2.6.1.83). Catalysed by LL-diaminopimelate aminotransferase: Oter_4620.
6. LL-2,6-Diaminoheptanedioate <=> meso-2,6-Diaminoheptanedioate (R02735, EC 5.1.1.7). Catalysed by diaminopimelate epimerase: Oter_3880.
7. meso-2,6-Diaminoheptanedioate <=> L-Lysine. meso-2,6-Diaminoheptanedioate <=> L-Lysine + CO2 (R00451, EC 4.1.1.20). Catalysed by diaminopimelate decarboxylase: Oter_0666.

[Tryptophan biosynthesis, chorismate => tryptophan (module M00023, complete in this genome)]
1. Chorismate <=> Anthranilate. Chorismate + Ammonia <=> Anthranilate + Pyruvate + H2O (R00985, EC 4.1.3.27). Catalysed by anthranilate synthase component I: Oter_3368; anthranilate synthase component II: Oter_0176. Alternatively: Chorismate + L-Glutamine <=> Anthranilate + Pyruvate + L-Glutamate (R00986, EC 4.1.3.27). Catalysed by anthranilate synthase component I: Oter_3368; anthranilate synthase component II: Oter_0176.
2. Anthranilate <=> N-(5-Phospho-D-ribosyl)anthranilate. N-(5-Phospho-D-ribosyl)anthranilate + Diphosphate <=> Anthranilate + 5-Phospho-alpha-D-ribose 1-diphosphate (R01073, EC 2.4.2.18). Catalysed by anthranilate phosphoribosyltransferase: Oter_3597.
3. N-(5-Phospho-D-ribosyl)anthranilate <=> 1-(2-Carboxyphenylamino)-1-deoxy-D-ribulose 5-phosphate (R03509, EC 5.3.1.24). Catalysed by phosphoribosylanthranilate isomerase: Oter_3474.
4. 1-(2-Carboxyphenylamino)-1-deoxy-D-ribulose 5-phosphate <=> Indoleglycerol phosphate. 1-(2-Carboxyphenylamino)-1-deoxy-D-ribulose 5-phosphate <=> Indoleglycerol phosphate + CO2 + H2O (R03508, EC 4.1.1.48). Catalysed by indole-3-glycerol phosphate synthase: Oter_3554.
5. Indoleglycerol phosphate <=> L-Tryptophan. L-Serine + Indoleglycerol phosphate <=> L-Tryptophan + D-Glyceraldehyde 3-phosphate + H2O (R02722, EC 4.2.1.20). Catalysed by tryptophan synthase alpha chain: Oter_2556; tryptophan synthase beta chain: Oter_2688; tryptophan synthase beta chain: Oter_0816.

[Threonine biosynthesis, aspartate => homoserine => threonine (module M00018, complete in this genome)]
1. L-Aspartate <=> 4-Phospho-L-aspartate. Reaction R00480 (Oter_3519), as in step 1 of module M00527.
2. 4-Phospho-L-aspartate <=> L-Aspartate 4-semialdehyde. Reaction R02291 (Oter_3482), as in step 2 of module M00527.
3. L-Aspartate 4-semialdehyde <=> L-Homoserine. L-Homoserine + NAD+ <=> L-Aspartate 4-semialdehyde + NADH + H+ (R01773, EC 1.1.1.3). Catalysed by homoserine dehydrogenase: Oter_2235. Alternatively: L-Homoserine + NADP+ <=> L-Aspartate 4-semialdehyde + NADPH + H+ (R01775, EC 1.1.1.3). Catalysed by homoserine dehydrogenase: Oter_2235.
4. L-Homoserine <=> O-Phospho-L-homoserine. ATP + L-Homoserine <=> ADP + O-Phospho-L-homoserine (R01771, EC 2.7.1.39). Catalysed by homoserine kinase: Oter_2720; phosphoserine / homoserine phosphotransferase: Oter_3725.
5. O-Phospho-L-homoserine <=> L-Threonine. O-Phospho-L-homoserine + H2O <=> L-Threonine + Orthophosphate (R01466, EC 4.2.3.1). Catalysed by threonine synthase: Oter_3518.

[Trehalose biosynthesis, D-glucose-1P => trehalose (module M00565, complete in this genome)]
1. D-Glucose 1-phosphate <=> ADP-glucose. ATP + D-Glucose 1-phosphate <=> Diphosphate + ADP-glucose (R00948, EC 2.7.7.27). Catalysed by glucose-1-phosphate adenylyltransferase: Oter_3366.
2. ADP-glucose <=> Amylose. ADP-glucose + Amylose <=> ADP + Amylose (R02421, EC 2.4.1.21). Catalysed by starch synthase: Oter_2664.
3. Amylose <=> Starch (R02110, EC 2.4.1.18). Catalysed by 1,4-alpha-glucan branching enzyme: Oter_0342, Oter_3844.
4. Starch <=> Maltodextrin. Starch + n H2O <=> (n+1) Maltodextrin (R11261, EC 3.2.1.68). Catalysed by isoamylase: Oter_2010.
5. Maltodextrin <=> 1-alpha-D-[(1->4)-alpha-D-Glucosyl](n-1)-alpha-D-glucopyranoside (R01824, EC 5.4.99.15). Catalysed by (1->4)-alpha-D-glucan 1-alpha-D-glucosylmutase: Oter_2012.
6. 1-alpha-D-[(1->4)-alpha-D-Glucosyl](n-1)-alpha-D-glucopyranoside <=> alpha,alpha-Trehalose. 1-alpha-D-[(1->4)-alpha-D-Glucosyl](n-1)-alpha-D-glucopyranoside + H2O <=> alpha,alpha-Trehalose + Maltodextrin (R11256, EC 3.2.1.141). Catalysed by maltooligosyltrehalose trehalohydrolase: Oter_2011, Oter_3664.

[Leucine biosynthesis, 2-oxoisovalerate => 2-oxoisocaproate (module M00432, complete in this genome)]
1. 3-Methyl-2-oxobutanoic acid + Acetyl-CoA <=> alpha-Isopropylmalate. alpha-Isopropylmalate + CoA <=> Acetyl-CoA + 3-Methyl-2-oxobutanoic acid + H2O (R01213, EC 2.3.3.13). Catalysed by 2-isopropylmalate synthase: Oter_3113, Oter_4179.
2. alpha-Isopropylmalate <=> (2R,3S)-3-Isopropylmalate. alpha-Isopropylmalate <=> 2-Isopropylmaleate + H2O (R03968, EC 4.2.1.33). Catalysed by 3-isopropylmalate/(R)-2-methylmalate dehydratase large subunit: Oter_2680; 3-isopropylmalate/(R)-2-methylmalate dehydratase small subunit: Oter_2681. Then: (2R,3S)-3-Isopropylmalate <=> 2-Isopropylmaleate + H2O (R04001, EC 4.2.1.33). Catalysed by 3-isopropylmalate/(R)-2-methylmalate dehydratase large subunit: Oter_2680; 3-isopropylmalate/(R)-2-methylmalate dehydratase small subunit: Oter_2681.
3. (2R,3S)-3-Isopropylmalate => 4-Methyl-2-oxopentanoate. (2R,3S)-3-Isopropylmalate + NAD+ <=> (2S)-2-Isopropyl-3-oxosuccinate + NADH + H+ (R04426, EC 1.1.1.85). Catalysed by 3-isopropylmalate dehydrogenase: Oter_3663. Then: 4-Methyl-2-oxopentanoate + CO2 <=> (2S)-2-Isopropyl-3-oxosuccinate (R01652). Non-enzymatic.

[dTDP-L-Rha biosynthesis, Glc-1P => dTDP-L-Rha (module M00793, complete in this genome)]
1. D-Glucose 1-phosphate <=> dTDP-glucose. dTTP + D-Glucose 1-phosphate <=> Diphosphate + dTDP-glucose (R02328, EC 2.7.7.24). Catalysed by glucose-1-phosphate thymidylyltransferase: Oter_3996.
2. dTDP-glucose <=> dTDP-4-oxo-6-deoxy-D-glucose. dTDP-glucose <=> dTDP-4-oxo-6-deoxy-D-glucose + H2O (R06513, EC 4.2.1.46). Catalysed by dTDP-glucose 4,6-dehydratase: Oter_3994.
3. dTDP-4-oxo-6-deoxy-D-glucose <=> dTDP-4-dehydro-beta-L-rhamnose (R06514, EC 5.1.3.13). Catalysed by dTDP-4-dehydrorhamnose 3,5-epimerase: Oter_3992.
4. dTDP-4-dehydro-beta-L-rhamnose <=> dTDP-L-rhamnose. dTDP-L-rhamnose + NADP+ <=> dTDP-4-dehydro-beta-L-rhamnose + NADPH + H+ (R02777, EC 1.1.1.133). Catalysed by dTDP-4-dehydrorhamnose reductase: Oter_0850, Oter_3993.

[Cysteine biosynthesis, serine => cysteine (module M00021, complete in this genome)]
1. L-Serine <=> O-Acetyl-L-serine. L-Serine + Acetyl-CoA <=> O-Acetyl-L-serine + CoA (R00586, EC 2.3.1.30). Catalysed by serine O-acetyltransferase: Oter_2427.
2. O-Acetyl-L-serine + Hydrogen sulfide <=> L-Cysteine. O-Acetyl-L-serine + Hydrogen sulfide <=> L-Cysteine + Acetate (R00897, EC 2.5.1.47). Catalysed by cysteine synthase: Oter_2067, Oter_4407.

[Histidine biosynthesis, PRPP => histidine (module M00026, partly present)]
1. 5-Phospho-alpha-D-ribose 1-diphosphate <=> 1-(5-Phospho-D-ribosyl)-ATP. 1-(5-Phospho-D-ribosyl)-ATP + Diphosphate <=> ATP + 5-Phospho-alpha-D-ribose 1-diphosphate (R01071, EC 2.4.2.17). Catalysed by ATP phosphoribosyltransferase: Oter_2856.
2. 1-(5-Phospho-D-ribosyl)-ATP <=> Phosphoribosyl-AMP. Reaction R04035. No gene is listed for this step.
3. Phosphoribosyl-AMP <=> 5-(5-Phospho-D-ribosylaminoformimino)-1-(5-phosphoribosyl)-imidazole-4-carboxamide. Phosphoribosyl-AMP + H2O <=> 5-(5-Phospho-D-ribosylaminoformimino)-1-(5-phosphoribosyl)-imidazole-4-carboxamide (R04037, EC 3.5.4.19). Catalysed by phosphoribosyl-AMP cyclohydrolase: Oter_2579.
4. 5-(5-Phospho-D-ribosylaminoformimino)-1-(5-phosphoribosyl)-imidazole-4-carboxamide <=> N-(5'-Phospho-D-1'-ribulosylformimino)-5-amino-1-(5''-phospho-D-ribosyl)-4-imidazolecarboxamide (R04640, EC 5.3.1.16). Catalysed by phosphoribosylformimino-5-aminoimidazole carboxamide ribotide isomerase: Oter_2745.
5. N-(5'-Phospho-D-1'-ribulosylformimino)-5-amino-1-(5''-phospho-D-ribosyl)-4-imidazolecarboxamide <=> D-erythro-1-(Imidazol-4-yl)glycerol 3-phosphate. N-(5'-Phospho-D-1'-ribulosylformimino)-5-amino-1-(5''-phospho-D-ribosyl)-4-imidazolecarboxamide + L-Glutamine <=> D-erythro-1-(Imidazol-4-yl)glycerol 3-phosphate + 1-(5'-Phosphoribosyl)-5-amino-4-imidazolecarboxamide + L-Glutamate (R04558, EC 4.3.2.10). Catalysed by imidazole glycerol-phosphate synthase subunit HisF: Oter_2828; imidazole glycerol-phosphate synthase subunit HisH: Oter_0187.
6. D-erythro-1-(Imidazol-4-yl)glycerol 3-phosphate <=> 3-(Imidazol-4-yl)-2-oxopropyl phosphate. D-erythro-1-(Imidazol-4-yl)glycerol 3-phosphate <=> 3-(Imidazol-4-yl)-2-oxopropyl phosphate + H2O (R03457, EC 4.2.1.19). Catalysed by imidazoleglycerol-phosphate dehydratase: Oter_0188.
7. 3-(Imidazol-4-yl)-2-oxopropyl phosphate <=> L-Histidinol phosphate. L-Histidinol phosphate + 2-Oxoglutarate <=> 3-(Imidazol-4-yl)-2-oxopropyl phosphate + L-Glutamate (R03243, EC 2.6.1.9). Catalysed by histidinol-phosphate aminotransferase: Oter_0189, Oter_1594.
8. L-Histidinol phosphate <=> L-Histidinol. L-Histidinol phosphate + H2O <=> L-Histidinol + Orthophosphate (R03013, EC 3.1.3.15). Catalysed by histidinol-phosphatase: Oter_0280.
9. L-Histidinol <=> L-Histidinal. L-Histidinol + NAD+ <=> L-Histidinal + NADH + H+ (R03012, EC 1.1.1.23). Catalysed by histidinol dehydrogenase: Oter_0190.
10. L-Histidinal <=> L-Histidine. L-Histidinal + H2O + NAD+ <=> L-Histidine + NADH + H+ (R01163, EC 1.1.1.23). Catalysed by histidinol dehydrogenase: Oter_0190.

[Riboflavin biosynthesis, plants and bacteria, GTP => riboflavin/FMN/FAD (module M00125, partly present)]
1. GTP <=> 2,5-Diamino-6-(5-phospho-D-ribosylamino)pyrimidin-4(3H)-one. GTP + 4 H2O <=> Formate + 2,5-Diamino-6-(5-phospho-D-ribosylamino)pyrimidin-4(3H)-one + 2 Orthophosphate (R00425, EC 3.5.4.25). Catalysed by 3,4-dihydroxy 2-butanone 4-phosphate synthase / GTP cyclohydrolase II: Oter_1706.
2. 2,5-Diamino-6-(5-phospho-D-ribosylamino)pyrimidin-4(3H)-one <=> 5-Amino-6-(5'-phosphoribosylamino)uracil. 2,5-Diamino-6-(5-phospho-D-ribosylamino)pyrimidin-4(3H)-one + H2O <=> 5-Amino-6-(5'-phosphoribosylamino)uracil + Ammonia (R03459, EC 3.5.4.26). Catalysed by diaminohydroxyphosphoribosylaminopyrimidine deaminase / 5-amino-6-(5-phosphoribosylamino)uracil reductase: Oter_3654.
3. 5-Amino-6-(5'-phosphoribosylamino)uracil <=> 5-Amino-6-(5'-phospho-D-ribitylamino)uracil. 5-Amino-6-(5'-phospho-D-ribitylamino)uracil + NADP+ <=> 5-Amino-6-(5'-phosphoribosylamino)uracil + NADPH + H+ (R03458, EC 1.1.1.193). Catalysed by diaminohydroxyphosphoribosylaminopyrimidine deaminase / 5-amino-6-(5-phosphoribosylamino)uracil reductase: Oter_3654.
4. 5-Amino-6-(5'-phospho-D-ribitylamino)uracil <=> 5-Amino-6-(1-D-ribitylamino)uracil. Reaction R07280. No gene is listed for this step.
5. New starting compound: D-Ribulose 5-phosphate <=> L-3,4-Dihydroxybutan-2-one 4-phosphate. D-Ribulose 5-phosphate <=> L-3,4-Dihydroxybutan-2-one 4-phosphate + Formate (R07281, EC 4.1.99.12). Catalysed by 3,4-dihydroxy 2-butanone 4-phosphate synthase / GTP cyclohydrolase II: Oter_1706.
6. 5-Amino-6-(1-D-ribitylamino)uracil + L-3,4-Dihydroxybutan-2-one 4-phosphate <=> 6,7-Dimethyl-8-(D-ribityl)lumazine. 5-Amino-6-(1-D-ribitylamino)uracil + L-3,4-Dihydroxybutan-2-one 4-phosphate <=> 6,7-Dimethyl-8-(D-ribityl)lumazine + 2 H2O + Orthophosphate (R04457, EC 2.5.1.78). Catalysed by 6,7-dimethyl-8-ribityllumazine synthase: Oter_1707.
7. 6,7-Dimethyl-8-(D-ribityl)lumazine <=> Riboflavin. 2 6,7-Dimethyl-8-(D-ribityl)lumazine <=> Riboflavin + 5-Amino-6-(1-D-ribitylamino)uracil (R00066, EC 2.5.1.9). Catalysed by riboflavin synthase: Oter_3865.
8. Riboflavin <=> FMN. ATP + Riboflavin <=> ADP + FMN (R00549, EC 2.7.1.26). Catalysed by riboflavin kinase / FMN adenylyltransferase: Oter_2818.
9. FMN <=> FAD. ATP + FMN <=> Diphosphate + FAD (R00161, EC 2.7.7.2). Catalysed by riboflavin kinase / FMN adenylyltransferase: Oter_2818.

[Menaquinone biosynthesis, chorismate (+ polyprenyl-PP) => menaquinol (module M00116, partly present)]
1. Chorismate <=> Isochorismate (R01717, EC 5.4.4.2). Catalysed by menaquinone-specific isochorismate synthase: Oter_3649.
2. Isochorismate <=> 2-Succinyl-5-enolpyruvyl-6-hydroxy-3-cyclohexene-1-carboxylate. Isochorismate + 2-Oxoglutarate <=> 2-Succinyl-5-enolpyruvyl-6-hydroxy-3-cyclohexene-1-carboxylate + CO2 (R08165, EC 2.2.1.9). Catalysed by 2-succinyl-5-enolpyruvyl-6-hydroxy-3-cyclohexene-1-carboxylate synthase: Oter_3647.
3. 2-Succinyl-5-enolpyruvyl-6-hydroxy-3-cyclohexene-1-carboxylate <=> (1R,6R)-6-Hydroxy-2-succinylcyclohexa-2,4-diene-1-carboxylate. Reaction R08166. No gene is listed for this step.
4. (1R,6R)-6-Hydroxy-2-succinylcyclohexa-2,4-diene-1-carboxylate <=> 2-Succinylbenzoate. 2-Succinylbenzoate + H2O <=> (1R,6R)-6-Hydroxy-2-succinylcyclohexa-2,4-diene-1-carboxylate (R04031, EC 4.2.1.113). Catalysed by o-succinylbenzoate synthase: Oter_2806.
5. 2-Succinylbenzoate <=> 2-Succinylbenzoyl-CoA. ATP + 2-Succinylbenzoate + CoA <=> AMP + Diphosphate + 2-Succinylbenzoyl-CoA (R04030, EC 6.2.1.26). Catalysed by o-succinylbenzoate---CoA ligase: Oter_2807.
6. 2-Succinylbenzoyl-CoA <=> 1,4-Dihydroxy-2-naphthoyl-CoA. 2-Succinylbenzoyl-CoA <=> 1,4-Dihydroxy-2-naphthoyl-CoA + H2O (R07263, EC 4.1.3.36). Catalysed by naphthoate synthase: Oter_3116.
7. 1,4-Dihydroxy-2-naphthoyl-CoA <=> 1,4-Dihydroxy-2-naphthoate. 1,4-Dihydroxy-2-naphthoyl-CoA + H2O <=> 1,4-Dihydroxy-2-naphthoate + CoA (R07262, EC 3.1.2.28). Catalysed by 1,4-dihydroxy-2-naphthoyl-CoA hydrolase: Oter_2808.
8. 1,4-Dihydroxy-2-naphthoate + all-trans-Polyprenyl diphosphate <=> Demethylmenaquinol. all-trans-Polyprenyl diphosphate + 1,4-Dihydroxy-2-naphthoate <=> Demethylmenaquinol + Diphosphate + CO2 (R10757, EC 2.5.1.74). Catalysed by 1,4-dihydroxy-2-naphthoate polyprenyltransferase: Oter_3850.
9. Demethylmenaquinol <=> Menaquinol. Demethylmenaquinol + S-Adenosyl-L-methionine <=> Menaquinol + S-Adenosyl-L-homocysteine (R09736, EC 2.1.1.163). Catalysed by demethylmenaquinone methyltransferase / 2-methoxy-6-polyprenyl-1,4-benzoquinol methylase: Oter_2653.

[C5 isoprenoid biosynthesis, non-mevalonate pathway (module M00096, partly present)]
1. D-Glyceraldehyde 3-phosphate + Pyruvate <=> 1-Deoxy-D-xylulose 5-phosphate. Pyruvate + D-Glyceraldehyde 3-phosphate <=> 1-Deoxy-D-xylulose 5-phosphate + CO2 (R05636, EC 2.2.1.7). Catalysed by 1-deoxy-D-xylulose-5-phosphate synthase: Oter_2780.
2. 1-Deoxy-D-xylulose 5-phosphate <=> 2-C-Methyl-D-erythritol 4-phosphate. 2-C-Methyl-D-erythritol 4-phosphate + NADP+ <=> 1-Deoxy-D-xylulose 5-phosphate + NADPH + H+ (R05688, EC 1.1.1.267). Catalysed by 1-deoxy-D-xylulose-5-phosphate reductoisomerase: Oter_4632.
3. 2-C-Methyl-D-erythritol 4-phosphate <=> 4-(Cytidine 5'-diphospho)-2-C-methyl-D-erythritol. 2-C-Methyl-D-erythritol 4-phosphate + CTP <=> 4-(Cytidine 5'-diphospho)-2-C-methyl-D-erythritol + Diphosphate (R05633, EC 2.7.7.60). Catalysed by 2-C-methyl-D-erythritol 4-phosphate cytidylyltransferase: Oter_2440, Oter_4157.
4. 4-(Cytidine 5'-diphospho)-2-C-methyl-D-erythritol <=> 2-Phospho-4-(cytidine 5'-diphospho)-2-C-methyl-D-erythritol. 4-(Cytidine 5'-diphospho)-2-C-methyl-D-erythritol + ATP <=> 2-Phospho-4-(cytidine 5'-diphospho)-2-C-methyl-D-erythritol + ADP (R05634, EC 2.7.1.148). Catalysed by 4-diphosphocytidyl-2-C-methyl-D-erythritol kinase: Oter_2442.
5. 2-Phospho-4-(cytidine 5'-diphospho)-2-C-methyl-D-erythritol <=> 2-C-Methyl-D-erythritol 2,4-cyclodiphosphate. 2-Phospho-4-(cytidine 5'-diphospho)-2-C-methyl-D-erythritol <=> 2-C-Methyl-D-erythritol 2,4-cyclodiphosphate + CMP (R05637, EC 4.6.1.12). Catalysed by 2-C-methyl-D-erythritol 2,4-cyclodiphosphate synthase: Oter_2439.
6. 2-C-Methyl-D-erythritol 2,4-cyclodiphosphate <=> 1-Hydroxy-2-methyl-2-butenyl 4-diphosphate. 2-C-Methyl-D-erythritol 2,4-cyclodiphosphate + 2 Reduced ferredoxin <=> 1-Hydroxy-2-methyl-2-butenyl 4-diphosphate + H2O + 2 Oxidized ferredoxin (R08689, EC 1.17.7.1). Catalysed by (E)-4-hydroxy-3-methylbut-2-enyl-diphosphate synthase: Oter_4634. Alternatively: 1-Hydroxy-2-methyl-2-butenyl 4-diphosphate + H2O + Oxidized flavodoxin <=> 2-C-Methyl-D-erythritol 2,4-cyclodiphosphate + Reduced flavodoxin (R10859, EC 1.17.7.3). Catalysed by (E)-4-hydroxy-3-methylbut-2-enyl-diphosphate synthase: Oter_4634.
7. 1-Hydroxy-2-methyl-2-butenyl 4-diphosphate <=> Isopentenyl diphosphate. Reaction R05884. No gene is listed for this step.
8. Isopentenyl diphosphate <=> Dimethylallyl diphosphate. Reaction R01123. No gene is listed for this step.

[Shikimate pathway, phosphoenolpyruvate + erythrose-4P => chorismate (module M00022, partly present)]
1. Phosphoenolpyruvate + D-Erythrose 4-phosphate <=> 2-Dehydro-3-deoxy-D-arabino-heptonate 7-phosphate. Phosphoenolpyruvate + D-Erythrose 4-phosphate + H2O <=> 2-Dehydro-3-deoxy-D-arabino-heptonate 7-phosphate + Orthophosphate (R01826, EC 2.5.1.54). Catalysed by 3-deoxy-7-phosphoheptulonate synthase: Oter_0506, Oter_0837, Oter_2219; 3-deoxy-7-phosphoheptulonate synthase: Oter_3752.
2. 2-Dehydro-3-deoxy-D-arabino-heptonate 7-phosphate <=> 3-Dehydroquinate. 2-Dehydro-3-deoxy-D-arabino-heptonate 7-phosphate <=> 3-Dehydroquinate + Orthophosphate (R03083, EC 4.2.3.4). Catalysed by 3-dehydroquinate synthase: Oter_4556.
3. 3-Dehydroquinate <=> 3-Dehydroshikimate. 3-Dehydroquinate <=> 3-Dehydroshikimate + H2O (R03084, EC 4.2.1.10). Catalysed by 3-dehydroquinate dehydratase II: Oter_3637.
4. 3-Dehydroshikimate <=> Shikimate. Reaction R02413. No gene is listed for this step.
5. Shikimate <=> Shikimate 3-phosphate. ATP + Shikimate <=> ADP + Shikimate 3-phosphate (R02412, EC 2.7.1.71). Catalysed by shikimate kinase: Oter_4020.
6. Shikimate 3-phosphate <=> 5-O-(1-Carboxyvinyl)-3-phosphoshikimate. Phosphoenolpyruvate + Shikimate 3-phosphate <=> Orthophosphate + 5-O-(1-Carboxyvinyl)-3-phosphoshikimate (R03460, EC 2.5.1.19). Catalysed by 3-phosphoshikimate 1-carboxyvinyltransferase: Oter_2113.
7. 5-O-(1-Carboxyvinyl)-3-phosphoshikimate <=> Chorismate. 5-O-(1-Carboxyvinyl)-3-phosphoshikimate <=> Chorismate + Orthophosphate (R01714, EC 4.2.3.5). Catalysed by chorismate synthase: Oter_1623.

[Ornithine-ammonia cycle (module M00978, partly present)]
1. Ammonia <=> L-Glutamine. ATP + L-Glutamate + Ammonia <=> ADP + Orthophosphate + L-Glutamine (R00253, EC 6.3.1.2). Catalysed by glutamine synthetase: Oter_4568.
2. L-Glutamine <=> Carbamoyl phosphate. 2 ATP + L-Glutamine + HCO3- + H2O <=> 2 ADP + Orthophosphate + L-Glutamate + Carbamoyl phosphate (R00575, EC 6.3.5.5). Catalysed by carbamoyl-phosphate synthase large subunit: Oter_0679, Oter_4534; carbamoyl-phosphate synthase small subunit: Oter_1915.
3. Carbamoyl phosphate <=> L-Citrulline. Carbamoyl phosphate + L-Ornithine <=> Orthophosphate + L-Citrulline (R01398, EC 2.1.3.3). Catalysed by ornithine carbamoyltransferase: Oter_0689.
4. L-Citrulline <=> N-(L-Arginino)succinate. ATP + L-Citrulline + L-Aspartate <=> AMP + Diphosphate + N-(L-Arginino)succinate (R01954, EC 6.3.4.5). Catalysed by argininosuccinate synthase: Oter_0688.
5. N-(L-Arginino)succinate <=> L-Arginine. N-(L-Arginino)succinate <=> Fumarate + L-Arginine (R01086, EC 4.3.2.1). Catalysed by argininosuccinate lyase: Oter_4045.
6. L-Arginine <=> CO2 + Ammonia. Reaction R13308. No gene is listed for this step.

[Glyoxylate cycle (module M00012, partly present)]
1. Acetyl-CoA + Oxaloacetate <=> Citrate. Citrate + CoA <=> Acetyl-CoA + H2O + Oxaloacetate (R00351, EC 2.3.3.1). Catalysed by citrate synthase: Oter_0186.
2. Citrate <=> cis-Aconitate. Citrate <=> cis-Aconitate + H2O (R01325, EC 4.2.1.3). Catalysed by aconitate hydratase: Oter_2685.
3. cis-Aconitate <=> Isocitrate. Isocitrate <=> cis-Aconitate + H2O (R01900, EC 4.2.1.3). Catalysed by aconitate hydratase: Oter_2685.
4. Isocitrate <=> Glyoxylate. Reaction R00479. No gene is listed for this step.
5. Acetyl-CoA + Glyoxylate => (S)-Malate. Reaction R00472 or R00473 then R10612. No gene is listed for this step.
6. (S)-Malate <=> Oxaloacetate. (S)-Malate + NAD+ <=> Oxaloacetate + NADH + H+ (R00342, EC 1.1.1.37). Catalysed by malate dehydrogenase: Oter_0511.

[Pantothenate biosynthesis, valine/L-aspartate => pantothenate (module M00119, partly present)]
1. L-Valine <=> 3-Methyl-2-oxobutanoic acid. Reaction R01214 (Oter_2675), as in step 5 of module M00019.
2. 3-Methyl-2-oxobutanoic acid <=> 2-Dehydropantoate. 5,10-Methylenetetrahydrofolate + 3-Methyl-2-oxobutanoic acid + H2O <=> Tetrahydrofolate + 2-Dehydropantoate (R01226, EC 2.1.2.11). Catalysed by 3-methyl-2-oxobutanoate hydroxymethyltransferase: Oter_0780.
3. 2-Dehydropantoate <=> (R)-Pantoate. (R)-Pantoate + NADP+ <=> 2-Dehydropantoate + NADPH + H+ (R02472, EC 1.1.1.169). Catalysed by 2-dehydropantoate 2-reductase: Oter_2165, Oter_4615.
4. New starting compound: L-Aspartate <=> beta-Alanine. Reaction R00489. No gene is listed for this step.
5. (R)-Pantoate + beta-Alanine <=> Pantothenate. ATP + (R)-Pantoate + beta-Alanine <=> AMP + Diphosphate + Pantothenate (R02473, EC 6.3.2.1). Catalysed by pantoate--beta-alanine ligase: Oter_0781, Oter_4619.

[C10-C20 isoprenoid biosynthesis, bacteria (module M00364, partly present)]
1. Dimethylallyl diphosphate + Isopentenyl diphosphate <=> Geranyl diphosphate. Dimethylallyl diphosphate + Isopentenyl diphosphate <=> Diphosphate + Geranyl diphosphate (R01658, EC 2.5.1.1). Catalysed by geranylgeranyl diphosphate synthase, type II: Oter_0570, Oter_3822.
2. Geranyl diphosphate + Isopentenyl diphosphate <=> trans,trans-Farnesyl diphosphate. Geranyl diphosphate + Isopentenyl diphosphate <=> Diphosphate + trans,trans-Farnesyl diphosphate (R02003, EC 2.5.1.10). Catalysed by geranylgeranyl diphosphate synthase, type II: Oter_0570, Oter_3822.
3. trans,trans-Farnesyl diphosphate + Isopentenyl diphosphate <=> Geranylgeranyl diphosphate. trans,trans-Farnesyl diphosphate + Isopentenyl diphosphate <=> Diphosphate + Geranylgeranyl diphosphate (R02061, EC 2.5.1.29). Catalysed by geranylgeranyl diphosphate synthase, type II: Oter_0570, Oter_3822.

[Further reactions]
  7,9,12-Octaketide intermediate 3 <=> Octaketide bicyclic intermediate. 7,9,12-Octaketide intermediate 3 <=> Octaketide bicyclic intermediate + H2O (R09305, EC 4.-.-.-). Catalysed by cyclase: Oter_0578.
  15-cis-Phytoene <=> 15,9'-dicis-Phytofluene. 15-cis-Phytoene + Plastoquinone <=> 15,9'-dicis-Phytofluene + Plastoquinol (R09653, EC 1.3.5.5). Catalysed by 15-cis-phytoene desaturase: Oter_4135.
  15,9'-dicis-Phytofluene <=> 9,15,9'-tricis-zeta-Carotene. 15,9'-dicis-Phytofluene + Plastoquinone <=> 9,15,9'-tricis-zeta-Carotene + Plastoquinol (R09654, EC 1.3.5.5). Catalysed by 15-cis-phytoene desaturase: Oter_4135.
  all-trans-Phytofluene <=> all-trans-zeta-Carotene. all-trans-Phytofluene + Acceptor <=> all-trans-zeta-Carotene + Reduced acceptor (R04787, EC 1.3.5.5). Catalysed by 15-cis-phytoene desaturase: Oter_4135.
  2-Phosphoglycolate <=> Glycolate. 2-Phosphoglycolate + H2O <=> Glycolate + Orthophosphate (R01334, EC 3.1.3.18). Catalysed by phosphoglycolate phosphatase: Oter_3529, Oter_4195, Oter_4626.
  Glycolate + Oxygen <=> Glyoxylate + Hydrogen peroxide (R00475, EC 1.1.3.15). Catalysed by glycolate dehydrogenase FAD-linked subunit: Oter_3919.
  Glyoxylate + L-Glutamate <=> 2-Oxoglutarate + Glycine. Glycine + 2-Oxoglutarate <=> Glyoxylate + L-Glutamate (R00372, EC 2.6.1.-). Catalysed by 2-aminoadipate transaminase: Oter_0766.
  Glycine <=> L-Serine. 5,10-Methylenetetrahydrofolate + Glycine + H2O <=> Tetrahydrofolate + L-Serine (R00945, EC 2.1.2.1). Catalysed by glycine hydroxymethyltransferase: Oter_4027.
  Hydroxypyruvate <=> D-Glycerate. D-Glycerate + NADP+ <=> Hydroxypyruvate + NADPH + H+ (R01392, EC 1.1.1.79). Catalysed by glyoxylate/succinic semialdehyde reductase: Oter_1928.
  Glycine <=> Ammonia. Glycine + Tetrahydrofolate + NAD+ <=> 5,10-Methylenetetrahydrofolate + Ammonia + CO2 + NADH + H+ (R01221, EC 1.4.1.27). Catalysed by glycine cleavage system P protein (glycine dehydrogenase): Oter_1929; dihydrolipoyl dehydrogenase: Oter_2712, Oter_4192; glycine cleavage system T protein (aminomethyltransferase): Oter_3364; glycine cleavage system H protein: Oter_3363.
  2-Methoxy-6-all-trans-polyprenyl-1,4-benzoquinol <=> 5-Methoxy-2-methyl-3-(all-trans-polyprenyl)benzene-1,4-diol. S-Adenosyl-L-methionine + 2-Methoxy-6-all-trans-polyprenyl-1,4-benzoquinol <=> S-Adenosyl-L-homocysteine + 5-Methoxy-2-methyl-3-(all-trans-polyprenyl)benzene-1,4-diol (R09737, EC 2.1.1.201). Catalysed by demethylmenaquinone methyltransferase / 2-methoxy-6-polyprenyl-1,4-benzoquinol methylase: Oter_2653.
  D-Fructose 6-phosphate <=> D-Mannose 6-phosphate. D-Mannose 6-phosphate <=> D-Fructose 6-phosphate (R00772, EC 5.3.1.8). Catalysed by mannose-6-phosphate isomerase: Oter_1668.
  D-Mannose 1-phosphate <=> GDP-mannose. GTP + D-Mannose 1-phosphate <=> Diphosphate + GDP-mannose (R00885, EC 2.7.7.13). Catalysed by mannose-1-phosphate guanylyltransferase: Oter_2251, Oter_3806.
  Uroporphyrinogen III <=> Precorrin 2. 2 S-Adenosyl-L-methionine + Uroporphyrinogen III <=> 2 S-Adenosyl-L-homocysteine + Precorrin 2 (R03194, EC 2.1.1.107). Catalysed by uroporphyrin-III C-methyltransferase: Oter_2433.
  Anthraniloyl-CoA <=> 2-Methylquinolin-4-ol. Anthraniloyl-CoA + 2 Malonyl-CoA <=> 2-Methylquinolin-4-ol + 3 CO2 + 3 CoA (R12049, EC 2.3.1.-). Catalysed by acyl carrier protein: Oter_3287, Oter_3788.
  Indoleglycerol phosphate <=> Indole. Indoleglycerol phosphate <=> Indole + D-Glyceraldehyde 3-phosphate (R02340, EC 4.2.1.20). Catalysed by tryptophan synthase alpha chain: Oter_2556; tryptophan synthase beta chain: Oter_2688; tryptophan synthase beta chain: Oter_0816.
  L-Methionine <=> S-Adenosyl-L-methionine. Orthophosphate + Diphosphate + S-Adenosyl-L-methionine <=> ATP + L-Methionine + H2O (R00177, EC 2.5.1.6). Catalysed by S-adenosylmethionine synthetase: Oter_3855.
  L-4-Hydroxyphenylglycine + L-Arginine + L-Serine <=> Nocardicin G. 5 ATP + 3 L-4-Hydroxyphenylglycine + L-Arginine + L-Serine + H2O <=> 5 AMP + 5 Diphosphate + Nocardicin G + L-4-Hydroxyphenylglycyl-L-arginine (R10880). Catalysed by MbtH protein: Oter_1960.
  3-Phosphonopyruvate <=> Phosphonoacetaldehyde. 3-Phosphonopyruvate <=> Phosphonoacetaldehyde + CO2 (R04053, EC 4.1.1.82). Catalysed by phosphonopyruvate decarboxylase: Oter_2977.
  Chorismate <=> Prephenate (R01715, EC 5.4.99.5). Catalysed by chorismate mutase / prephenate dehydratase: Oter_3022.
  Prephenate <=> Phenylpyruvate. Prephenate <=> Phenylpyruvate + H2O + CO2 (R01373, EC 4.2.1.51). Catalysed by chorismate mutase / prephenate dehydratase: Oter_3022.
  Phenylpyruvate <=> L-Phenylalanine. L-Phenylalanine + 2-Oxoglutarate <=> Phenylpyruvate + L-Glutamate (R00694, EC 2.6.1.1, 2.6.1.9). Catalysed by aspartate aminotransferase: Oter_3740; histidinol-phosphate aminotransferase: Oter_0189, Oter_1594.
  L-Arogenate <=> L-Phenylalanine. L-Arogenate <=> L-Phenylalanine + H2O + CO2 (R00691, EC 4.2.1.51). Catalysed by chorismate mutase / prephenate dehydratase: Oter_3022.
  trans,trans-Farnesyl diphosphate <=> di-trans,poly-cis-Undecaprenyl diphosphate. trans,trans-Farnesyl diphosphate + 8 Isopentenyl diphosphate <=> di-trans,poly-cis-Undecaprenyl diphosphate + 8 Diphosphate (R06447, EC 2.5.1.31). Catalysed by undecaprenyl diphosphate synthase: Oter_1923.
  trans,trans-Farnesyl diphosphate <=> all-trans-Octaprenyl diphosphate. trans,trans-Farnesyl diphosphate + 5 Isopentenyl diphosphate <=> all-trans-Octaprenyl diphosphate + 5 Diphosphate (R09248, EC 2.5.1.90). Catalysed by octaprenyl-diphosphate synthase: Oter_0636.
  S-Farnesyl protein <=> Protein C-terminal S-farnesyl-L-cysteine. S-Farnesyl protein + H2O <=> Protein C-terminal S-farnesyl-L-cysteine + Peptide (R09845, EC 3.4.24.84). Catalysed by STE24 endopeptidase: Oter_2782.
  Acyl-carrier protein + Malonyl-CoA <=> Malonyl-[acyl-carrier protein]. Malonyl-CoA + Acyl-carrier protein <=> CoA + Malonyl-[acyl-carrier protein] (R01626, EC 2.3.1.39). Catalysed by [acyl-carrier-protein] S-malonyltransferase: Oter_3194.
